Path2Models BMID000000142844: Biotin metabolism
Organism: Escherichia coli Xuzhou21
18 reactions and 17 genes.
The model assigns no subsystems; reactions are grouped by the KEGG pathway of their KEGG reaction, so a group may be only a fragment of its pathway. Arrows are two-way because the pipeline did not curate directions.

1. Biotinyl-5'-AMP:apo-[carboxylase] ligase (AMP-forming), EC 6.3.4.10, 6.3.4.11, 6.3.4.15, 6.3.4.9
   H(+) + AMP + Holo-[carboxylase] ⇌ biotinyl-5'-AMP + Apo-[carboxylase]  (intracellular)
   Genes: CDCO157_4640

2. biotin:CoA ligase (AMP-forming), EC 6.2.1.11, 6.3.4.10, 6.3.4.11, 6.3.4.15, 6.3.4.9
   H(+) + ATP + biotin ⇌ diphosphate(3-) + biotinyl-5'-AMP  (intracellular)
   Genes: CDCO157_4640

3. 7,8-Diaminononanoate:carbon-dioxide cyclo-ligase, EC 6.3.3.3
   3 H(+) + dethiobiotin(1-) + ADP + phosphate ⇌ 7,8-diaminononanoate cation + CO(2) + ATP  (intracellular)
   Genes: CDCO157_0834 or CDCO157_2136

4. 6-Carboxyhexanoyl-CoA:L-alanine C-carboxyhexanoyltransferase (decarboxylating), EC 2.3.1.47
   H(+) + L-alanine zwitterion + pimeloyl-CoA(5-) ⇌ 8-amino-7-oxononanoic acid zwitterion + CoA + CO(2)  (intracellular)
   Genes: CDCO157_0832

5. S-Adenosyl-L-methionine:8-amino-7-oxononanoate aminotransferase, EC 2.6.1.62
   8-amino-7-oxononanoic acid zwitterion + S-adenosyl-L-methionine ⇌ 7,8-diaminononanoate cation + S-adenosyl-4-methylthio-2-oxobutanoate  (intracellular)
   Genes: CDCO157_0830

6. RXN-11484.c, EC 2.3.1.47
   8-amino-7-oxononanoic acid zwitterion + CO(2) + holo-[acyl-carrier protein] ⇌ Pimelyl-[acyl-carrier protein] + L-alanine zwitterion  (intracellular)
   Genes: CDCO157_0832

7. pimelyl-[acyl-carrier protein] methyl ester hydrolase, EC 3.1.1.85
   Pimelyl-[acyl-carrier protein] + methanol ⇌ Pimelyl-[acyl-carrier protein] methyl ester + H2O  (intracellular)
   Genes: CDCO157_3995

8. pimelyl-[acyl-carrier protein]-methyl-ester:NADP+ oxidoreductase, EC 1.3.1.10
   H(+) + NADPH + Enoylpimeloyl-[acp] methyl ester ⇌ Pimelyl-[acyl-carrier protein] methyl ester + NADP(+)  (intracellular)
   Genes: CDCO157_1781

9. 3-hydroxyglutaryl-[acp]-methyl-ester:NADP+ oxidoreductase, EC 1.1.1.100
   H(+) + NADPH + 3-Ketoglutaryl-[acp] methyl ester ⇌ NADP(+) + 3-Hydroxyglutaryl-[acp] methyl ester  (intracellular)
   Genes: CDCO157_1406 or CDCO157_4077

10. 3-hydroxyglutaryl-[acp]-methyl-ester hydro-lyase, EC 4.2.1.59
   H2O + Enoylglutaryl-[acp] methyl ester ⇌ 3-Hydroxyglutaryl-[acp] methyl ester  (intracellular)
   Genes: CDCO157_0180

11. glutaryl-[acp]-methyl-ester:NADP+ oxidoreductase, EC 1.3.1.10
   H(+) + NADPH + Enoylglutaryl-[acp] methyl ester ⇌ NADP(+) + Glutaryl-[acp] methyl ester  (intracellular)
   Genes: CDCO157_1781

12. glutaryl-[acp]-methyl-ester:malonyl-[acyl-carrier protein] C-acyltransferase (decarboxylating), EC 2.3.1.179, 2.3.1.41
   CO(2) + holo-[acyl-carrier protein] + 3-Ketopimeloyl-[acp] methyl ester ⇌ carboxyacetyl-[acyl-carrier protein] + Glutaryl-[acp] methyl ester  (intracellular)
   Genes: CDCO157_2972 or CDCO157_4075 or CDCO157_1408 or CDCO157_4078

13. S-adenosyl-L-methionine:malonyl-CoA O-methyltransferase, EC 2.1.1.197
   H(+) + S-adenosyl-L-homocysteine + Malonyl-[acp] methyl ester ⇌ S-adenosyl-L-methionine + carboxyacetyl-[acyl-carrier protein]  (intracellular)
   Genes: CDCO157_0833

14. dethiobiotin:sulfur sulfurtransferase, EC 2.8.1.6
   2 H(+) + dethiobiotin(1-) + 2 S-adenosyl-L-methionine + 2 e(-) + a sulfur acceptor ⇌ biotin + 2 5'-deoxyadenosine + 2 L-methionine zwitterion  (intracellular)
   Genes: CDCO157_0831

15. Biotin sulfoxide reductase, EC 1.-.-.-
   H2O + biotin + NADP(+) ⇌ H(+) + biotinate sulfoxide + NADPH  (intracellular)
   Genes: CDCO157_4172

16. malonyl-[acyl-carrier protein]-methyl-ester:malonyl-[acyl-carrier protein] C-acyltransferase, EC 2.3.1.179, 2.3.1.41
   CO(2) + holo-[acyl-carrier protein] + 3-Ketoglutaryl-[acp] methyl ester ⇌ carboxyacetyl-[acyl-carrier protein] + Malonyl-[acp] methyl ester  (intracellular)
   Genes: CDCO157_2972 or CDCO157_4075 or CDCO157_1408 or CDCO157_4078

17. 3-hydroxypimeloyl-[acp]-methyl-ester:NADP+ oxidoreductase, EC 1.1.1.100
   H(+) + NADPH + 3-Ketopimeloyl-[acp] methyl ester ⇌ NADP(+) + 3-Hydroxypimeloyl-[acp] methyl ester  (intracellular)
   Genes: CDCO157_1406 or CDCO157_4077

18. 3-hydroxypimeloyl-[acp]-methyl-ester hydro-lyase, EC 4.2.1.59
   H2O + Enoylpimeloyl-[acp] methyl ester ⇌ 3-Hydroxypimeloyl-[acp] methyl ester  (intracellular)
   Genes: CDCO157_0180